1720313.0 (lanl/friendlyNets): Folate biosynthesis
Organism: Bittarella massiliensis (ex Durand et al. 2017)
4 reactions and 4 genes.
The model file names no subsystems; reactions are grouped by the subsystem or pathway that their identifiers have in BiGG, VMH, KEGG or MetaCyc, so a group may be only a fragment of its pathway.

reaction | equation | compartment | EC | gene rule | PMID
2,5-Diaminopyrimidine nucleoside triphosphate mutase | 2,5-Diaminopyrimidine nucleoside triphosphate ⇌ 2,5-Diamino-6-(5'-triphosphoryl-3',4'-trihydroxy-2'-oxopentyl)- amino-4-oxopyrimidine | cytosol | 3.5.4.16 | WP_161213591.1 or WP_243148967.1 | -
2-Amino-4-hydroxy-6-(erythro-1,2,3-trihydroxypropyl) dihydropteridine triphosphate hydrolase | 2,5-Diamino-6-(5'-triphosphoryl-3',4'-trihydroxy-2'-oxopentyl)- amino-4-oxopyrimidine → 7,8-Dihydroneopterin 3'-triphosphate + H2O | cytosol | 3.5.4.16 | WP_044993515.1 | -
7,8-dihydropteroate:L-glutamate ligase (ADP-forming) | Dihydropteroate + ATP + L-Glutamate → ADP + Phosphate + H+ + Dihydrofolate | cytosol | 6.3.2.12, 6.3.2.17 | WP_073261386.1 and WP_073261386.1 | -
Tetrahydrofolate:L-glutamate gamma-ligase (ADP-forming) | ATP + L-Glutamate + Tetrahydrofolate → THF-L-glutamate + ADP + Phosphate + H+ | cytosol | 6.3.2.17 | WP_073261386.1 | -